# Metabolic pathways - Cydia strobilella (spruce-seed moth) (part 9 of 9)
KEGG pathway cstb01100
Organism: Cydia strobilella (spruce-seed moth) (Eukaryotes > Animals > Insects > Lepidoptera)
Projected from a reference pathway through KEGG orthologs, so not all of it need apply to this organism.

[Further reactions]
* Protein lysine <=> Protein N6-methyl-L-lysine. Protein lysine + S-Adenosyl-L-methionine <=> Protein N6-methyl-L-lysine + S-Adenosyl-L-homocysteine (R03875, EC 2.1.1.354, 2.1.1.355, 2.1.1.356, 2.1.1.357, 2.1.1.359, 2.1.1.360, 2.1.1.361, 2.1.1.367). Catalysed by [histone H3]-lysine9 N-methyltransferase (ecotropic virus integration site 1 protein): 134746636; [histone H3]-lysine4 N-trimethyltransferase ASH1L: ash1 (134748797); [histone H3]-lysine4 N-trimethyltransferase MLL1: trx (134740504); [histone H3]-lysine4 N-trimethyltransferase MLL3: 134743503; [histone H3]-lysine4 N-trimethyltransferase MLL5: upSET (134743270); [histone H3]-lysine9 N-trimethyltransferase SUV39H: Eif2g (134744577); [histone H3]-lysine9 N-trimethyltransferase EHMT: G9a (134755150); [histone H3]-lysine4 N-trimethyltransferase SETD1: Set1 (134750343); [histone H3]-lysine36 N-trimethyltransferase: Set2 (134740788); [histone H3]-lysine4/36 N-trimethyltransferase SMYD: Smyd3 (134755167); [histone H3]-lysine79 N-trimethyltransferase: gpp (134755975); [histone H4]-lysine20 N-methyltransferase SETD8: Set8 (134750217); [histone H3]-lysine27 N-trimethyltransferase EZH2: E(z) (134745407); [histone H3]-lysine36 N-dimethyltransferase SETMAR: 134743994, 134753836; [histone H3]-lysine36 N-dimethyltransferase NSD1: 134750563.
* Protein N6-methyl-L-lysine <=> Protein N6,N6-dimethyl-L-lysine. S-Adenosyl-L-methionine + Protein N6-methyl-L-lysine <=> S-Adenosyl-L-homocysteine + Protein N6,N6-dimethyl-L-lysine (R04866, EC 2.1.1.354, 2.1.1.355, 2.1.1.356, 2.1.1.357, 2.1.1.359, 2.1.1.360, 2.1.1.362). Catalysed by [histone H3]-lysine4 N-trimethyltransferase ASH1L: ash1; [histone H3]-lysine4 N-trimethyltransferase MLL1: trx; [histone H3]-lysine4 N-trimethyltransferase MLL3: 134743503; [histone H3]-lysine4 N-trimethyltransferase MLL5: upSET; [histone H3]-lysine9 N-trimethyltransferase SUV39H: Eif2g; [histone H3]-lysine9 N-trimethyltransferase EHMT: G9a; [histone H3]-lysine4 N-trimethyltransferase SETD1: Set1; [histone H3]-lysine36 N-trimethyltransferase: Set2; [histone H3]-lysine4/36 N-trimethyltransferase SMYD: Smyd3; [histone H3]-lysine79 N-trimethyltransferase: gpp; [histone H4]-N-methyl-L-lysine20 N-methyltransferase: Hmt4-20 (134741466); [histone H3]-lysine27 N-trimethyltransferase EZH2: E(z); [histone H3]-lysine36 N-dimethyltransferase SETMAR: 134743994, 134753836; [histone H3]-lysine36 N-dimethyltransferase NSD1: 134750563.
* Protein N6,N6-dimethyl-L-lysine <=> Protein N6,N6,N6-trimethyl-L-lysine. S-Adenosyl-L-methionine + Protein N6,N6-dimethyl-L-lysine <=> S-Adenosyl-L-homocysteine + Protein N6,N6,N6-trimethyl-L-lysine (R04867, EC 2.1.1.354, 2.1.1.355, 2.1.1.356, 2.1.1.359, 2.1.1.360, 2.1.1.366). Catalysed by [histone H3]-lysine4 N-trimethyltransferase ASH1L: ash1; [histone H3]-lysine4 N-trimethyltransferase MLL1: trx; [histone H3]-lysine4 N-trimethyltransferase MLL3: 134743503; [histone H3]-lysine4 N-trimethyltransferase MLL5: upSET; [histone H3]-lysine9 N-trimethyltransferase SUV39H: Eif2g; [histone H3]-lysine9 N-trimethyltransferase EHMT: G9a; [histone H3]-N6,N6-dimethyl-lysine9 N-methyltransferase: egg (134753545); [histone H3]-lysine4 N-trimethyltransferase SETD1: Set1; [histone H3]-lysine36 N-trimethyltransferase: Set2; [histone H3]-lysine4/36 N-trimethyltransferase SMYD: Smyd3; [histone H3]-lysine79 N-trimethyltransferase: gpp; [histone H3]-lysine27 N-trimethyltransferase EZH2: E(z); [histone H3]-lysine36 N-dimethyltransferase NSD1: 134750563.
* Glutaminyl-tRNA <=> L-Glutamyl-tRNA(Gln). Glutaminyl-tRNA + L-Glutamate + Orthophosphate + ADP <=> L-Glutamyl-tRNA(Gln) + L-Glutamine + ATP + H2O (R03905, EC 6.3.5.7). Catalysed by aspartyl-tRNA(Asn)/glutamyl-tRNA(Gln) amidotransferase subunit A: GatA (134750505); aspartyl-tRNA(Asn)/glutamyl-tRNA(Gln) amidotransferase subunit B: GatB (134749214); aspartyl-tRNA(Asn)/glutamyl-tRNA(Gln) amidotransferase subunit C: GatC (134744247).
* 3-Hydroxyisovaleryl-CoA <=> 3-Methylcrotonyl-CoA. 3-Hydroxyisovaleryl-CoA <=> 3-Methylcrotonyl-CoA + H2O (R04137, EC 4.2.1.17). Catalysed by enoyl-CoA hydratase: Echs1; enoyl-CoA hydratase / long-chain 3-hydroxyacyl-CoA dehydrogenase: Mtpalpha.
* 2-Acyl-1-alkyl-sn-glycero-3-phosphate <=> 1-Alkyl-2-acylglycerol. 2-Acyl-1-alkyl-sn-glycero-3-phosphate + H2O <=> 1-Alkyl-2-acylglycerol + Orthophosphate (R04162, EC 3.1.3.4). Catalysed by phospholipid phosphatase: 134749271, 134749334, 134749391, 134749431, 134749434, 134749601, 134749602.
* Globoside <=> alpha-D-Galactosyl-(1->4)-beta-D-galactosyl-(1->4)-beta-D-glucosyl-(1<->1)-ceramide. alpha-D-Galactosyl-(1->4)-beta-D-galactosyl-(1->4)-beta-D-glucosyl-(1<->1)-ceramide + N-Acetyl-D-galactosamine <=> Globoside + H2O (R04184, EC 3.2.1.52). Catalysed by hexosaminidase: Hexo1, Hexo2, 134749756, 134755644.
* (2S,3S)-3-Hydroxy-2-methylbutanoyl-CoA <=> 2-Methylacetoacetyl-CoA. (2S,3S)-3-Hydroxy-2-methylbutanoyl-CoA + NAD+ <=> 2-Methylacetoacetyl-CoA + NADH + H+ (R04203, EC 1.1.1.178, 1.1.1.35). Catalysed by 3-hydroxyacyl-CoA dehydrogenase: 3HCD, 134746829; 3-hydroxyacyl-CoA dehydrogenase / 3-hydroxy-2-methylbutyryl-CoA dehydrogenase: scu (134755095), 134755684.
* (2S,3S)-3-Hydroxy-2-methylbutanoyl-CoA <=> 2-Methylbut-2-enoyl-CoA. (2S,3S)-3-Hydroxy-2-methylbutanoyl-CoA <=> 2-Methylbut-2-enoyl-CoA + H2O (R04204, EC 4.2.1.17). Catalysed by enoyl-CoA hydratase: Echs1; enoyl-CoA hydratase / long-chain 3-hydroxyacyl-CoA dehydrogenase: Mtpalpha.
* 2-Methylbut-2-enoyl-CoA <=> (S)-2-Methylbutanoyl-CoA. (S)-2-Methylbutanoyl-CoA + Acceptor <=> 2-Methylbut-2-enoyl-CoA + Reduced acceptor (R03172, EC 1.3.8.1, 1.3.8.5, 1.3.8.7). Catalysed by butyryl-CoA dehydrogenase: Arc42; acyl-CoA dehydrogenase: Mcad; short-chain 2-methylacyl-CoA dehydrogenase: Acade.
* 2-Aminoethylphosphonate <=> CMP-2-aminoethylphosphonate. CTP + 2-Aminoethylphosphonate <=> Diphosphate + CMP-2-aminoethylphosphonate (R04247, EC 2.7.7.14). Catalysed by ethanolamine-phosphate cytidylyltransferase: Pect.
* CMP-2-aminoethylphosphonate <=> Diacylglyceryl-2-aminoethylphosphonate. CMP-2-aminoethylphosphonate + 1,2-Diacyl-sn-glycerol <=> CMP + Diacylglyceryl-2-aminoethylphosphonate (R04920, EC 2.7.8.1). Catalysed by ethanolaminephosphotransferase: 134747718, 134750856, 134751157; choline/ethanolamine phosphotransferase: bbc.
* O-1-Alk-1-enyl-2-acyl-sn-glycero-3-phosphoethanolamine <=> 1-Alkyl-2-acylglycerophosphoethanolamine. 1-Alkyl-2-acylglycerophosphoethanolamine + 2 Ferrocytochrome b5 + Oxygen + 2 H+ <=> O-1-Alk-1-enyl-2-acyl-sn-glycero-3-phosphoethanolamine + 2 Ferricytochrome b5 + 2 H2O (R04571, EC 1.14.19.77). Catalysed by plasmanylethanolamine desaturase: Kua (134740604).
* O-1-Alk-1-enyl-2-acyl-sn-glycero-3-phosphoethanolamine <=> 1-Alkenyl-2-acylglycerol. O-1-Alk-1-enyl-2-acyl-sn-glycero-3-phosphoethanolamine + CMP <=> 1-Alkenyl-2-acylglycerol + CDP-ethanolamine (R07384, EC 2.7.8.1). Catalysed by ethanolaminephosphotransferase: 134747718, 134750856, 134751157; choline/ethanolamine phosphotransferase: bbc.
* O-1-Alk-1-enyl-2-acyl-sn-glycero-3-phosphoethanolamine <=> 2-Acyl-1-(1-alkenyl)-sn-glycero-3-phosphate. O-1-Alk-1-enyl-2-acyl-sn-glycero-3-phosphoethanolamine + H2O <=> 2-Acyl-1-(1-alkenyl)-sn-glycero-3-phosphate + Ethanolamine (R07385, EC 3.1.4.4). Catalysed by phospholipase D1/2: Pld; phospholipase D3/4: 134744579.
* Phosphatidylinositol-3,4,5-trisphosphate <=> 1-Phosphatidyl-D-myo-inositol 4,5-bisphosphate. Phosphatidylinositol-3,4,5-trisphosphate + H2O <=> 1-Phosphatidyl-D-myo-inositol 4,5-bisphosphate + Orthophosphate (R04513, EC 3.1.3.67). Catalysed by phosphatidylinositol-3,4,5-trisphosphate 3-phosphatase and dual-specificity protein phosphatase PTEN: Pten.
* Phosphatidylinositol-3,4,5-trisphosphate <=> 1-Phosphatidyl-D-myo-inositol 4,5-bisphosphate. ATP + 1-Phosphatidyl-D-myo-inositol 4,5-bisphosphate <=> ADP + Phosphatidylinositol-3,4,5-trisphosphate (R04545, EC 2.7.1.153). Catalysed by phosphatidylinositol-4,5-bisphosphate 3-kinase catalytic subunit alpha/beta/delta: Pi3K92E (134742182).
* D-Galactosyl-N-acetyl-D-galactosaminyl-(N-acetylneuraminyl)-D-galactosyl-D-glucosylceramide <=> N-Acetyl-D-galactosaminyl-(N-acetylneuraminyl)-D-galactosyl-D-glucosylceramide. D-Galactosyl-N-acetyl-D-galactosaminyl-(N-acetylneuraminyl)-D-galactosyl-D-glucosylceramide + H2O <=> N-Acetyl-D-galactosaminyl-(N-acetylneuraminyl)-D-galactosyl-D-glucosylceramide + D-Galactose (R04633, EC 3.2.1.23). Catalysed by beta-galactosidase: 134742101.
* N-Acetyl-D-galactosaminyl-(N-acetylneuraminyl)-D-galactosyl-D-glucosylceramide <=> GM3. N-Acetyl-D-galactosaminyl-(N-acetylneuraminyl)-D-galactosyl-D-glucosylceramide + H2O <=> GM3 + N-Acetyl-D-galactosamine (R04586, EC 3.2.1.52). Catalysed by hexosaminidase: Hexo1, Hexo2, 134749756, 134755644.
* 5-Hydroxyindoleacetaldehyde <=> 5-Hydroxyindoleacetate. 5-Hydroxyindoleacetaldehyde + NAD+ + H2O <=> 5-Hydroxyindoleacetate + H+ + NADH (R04903, EC 1.2.1.3). Catalysed by aldehyde dehydrogenase (NAD+): 134742642, 134742653, 134743607, 134743608, 134743609, 134743610, Aldh, Aldh-III; aldehyde dehydrogenase family 7 member A1: Aldh7A1.
* 5-Hydroxykynurenamine <=> 4,6-Dihydroxyquinoline. 5-Hydroxykynurenamine + H2O + Oxygen <=> 4,6-Dihydroxyquinoline + Ammonia + Hydrogen peroxide + H2O (R04908, EC 1.4.3.4). Catalysed by monoamine oxidase: shps.
* 5-Hydroxykynurenamine <=> 5-Hydroxykynurenine. 5-Hydroxykynurenamine + CO2 <=> 5-Hydroxykynurenine (R04909, EC 4.1.1.28). Catalysed by aromatic-L-amino-acid/L-tryptophan decarboxylase: amd, 134741062.
* Se-Methyl-L-selenocysteine <=> Methaneselenol. Se-Methyl-L-selenocysteine + H2O <=> Pyruvate + Ammonia + Methaneselenol (R09366, EC 4.4.1.1, 4.4.1.13). Catalysed by kynurenine---oxoglutarate transaminase / cysteine-S-conjugate beta-lyase / glutamine---phenylpyruvate transaminase: Kyat; cystathionine gamma-lyase: Cth.
* L-Selenocystathionine <=> Selenohomocysteine. L-Selenocystathionine + H2O <=> Selenohomocysteine + Ammonia + Pyruvate (R04941, EC 4.4.1.13). Catalysed by kynurenine---oxoglutarate transaminase / cysteine-S-conjugate beta-lyase / glutamine---phenylpyruvate transaminase: Kyat.
* L-Selenomethionine <=> Methaneselenol. L-Selenomethionine + H2O <=> Methaneselenol + Ammonia + 2-Oxobutanoate (R04770, EC 4.4.1.1). Catalysed by cystathionine gamma-lyase: Cth.
* L-Selenomethionine <=> Selenomethionyl-tRNA(Met). ATP + L-Selenomethionine + tRNA(Met) <=> AMP + Diphosphate + Selenomethionyl-tRNA(Met) (R04773, EC 6.1.1.10). Catalysed by methionyl-tRNA synthetase: MetRS-m (134750572), MetRS (134752916).
* D-Urobilinogen <=> Bilirubin beta-diglucuronide. Bilirubin beta-diglucuronide + 2 H2O + 3 Reduced acceptor <=> D-Urobilinogen + 2 D-Glucuronate + 3 Acceptor (R04979, EC 3.2.1.31). Catalysed by beta-glucuronidase: 134746181.
* GA1 <=> GA2. GA1 + H2O <=> GA2 + D-Galactose (R05112, EC 3.2.1.23). Catalysed by beta-galactosidase: 134742101.
* GA2 <=> Lactosylceramide. GA2 + H2O <=> Lactosylceramide + N-Acetyl-D-galactosamine (R03492, EC 3.2.1.52). Catalysed by hexosaminidase: Hexo1, Hexo2, 134749756, 134755644.
* trans-3-Chloroacrylic acid <=> trans-3-Chloroallyl aldehyde. trans-3-Chloroallyl aldehyde + H2O <=> trans-3-Chloroacrylic acid + 2 H+ (R05237, EC 1.2.1.3). Catalysed by aldehyde dehydrogenase (NAD+): 134742642, 134742653, 134743607, 134743608, 134743609, 134743610, Aldh, Aldh-III.
* trans-3-Chloroallyl aldehyde <=> trans-3-Chloro-2-propene-1-ol. trans-3-Chloro-2-propene-1-ol + NAD+ <=> trans-3-Chloroallyl aldehyde + NADH + H+ (R05233, EC 1.1.1.1). Catalysed by S-(hydroxymethyl)glutathione dehydrogenase / alcohol dehydrogenase: Fdh.
* cis-3-Chloroacrylic acid <=> cis-3-Chloroallyl aldehyde. cis-3-Chloroallyl aldehyde + H2O <=> cis-3-Chloroacrylic acid + 2 H+ (R05238, EC 1.2.1.3). Catalysed by aldehyde dehydrogenase (NAD+): 134742642, 134742653, 134743607, 134743608, 134743609, 134743610, Aldh, Aldh-III.
* cis-3-Chloroallyl aldehyde <=> cis-3-Chloro-2-propene-1-ol. cis-3-Chloro-2-propene-1-ol + NAD+ <=> cis-3-Chloroallyl aldehyde + NADH + H+ (R05234, EC 1.1.1.1). Catalysed by S-(hydroxymethyl)glutathione dehydrogenase / alcohol dehydrogenase: Fdh.
* Chloroacetic acid <=> Chloroacetaldehyde. Chloroacetaldehyde + NAD+ + H2O <=> Chloroacetic acid + NADH + H+ (R05286, EC 1.2.1.3). Catalysed by aldehyde dehydrogenase (NAD+): 134742642, 134742653, 134743607, 134743608, 134743609, 134743610, Aldh, Aldh-III.
* Reduced riboflavin <=> Riboflavin. Reduced riboflavin + NADP+ <=> Riboflavin + NADPH + H+ (R05707, EC 1.5.1.30). Catalysed by biliverdin reductase / flavin reductase: 134748197.
* 1-Phosphatidyl-1D-myo-inositol 3,5-bisphosphate <=> 1-Phosphatidyl-1D-myo-inositol 3-phosphate. ATP + 1-Phosphatidyl-1D-myo-inositol 3-phosphate <=> ADP + 1-Phosphatidyl-1D-myo-inositol 3,5-bisphosphate (R05802, EC 2.7.1.150). Catalysed by 1-phosphatidylinositol-3-phosphate 5-kinase: fab1 (134745654).
* Forssman antigen <=> Globoside. H2O + Forssman antigen <=> N-Acetyl-D-galactosamine + Globoside (R05966, EC 3.2.1.49). Catalysed by alpha-N-acetylgalactosaminidase: 134747240.
* L-Allothreonine <=> Glycine. L-Allothreonine <=> Glycine + Acetaldehyde (R06171, EC 4.1.2.48). Catalysed by threonine aldolase: 134744113.
* D-Arabitol <=> D-Xylulose. D-Arabitol + NADP+ <=> D-Xylulose + NADPH + H+ (R07143, EC 1.1.1.287). Catalysed by D-arabinitol dehydrogenase (NADP+): 134753611.
* D-Arabitol <=> D-Ribulose. D-Arabitol + NADP+ <=> D-Ribulose + NADPH + H+ (R07144, EC 1.1.1.287). Catalysed by D-arabinitol dehydrogenase (NADP+): 134753611.
* 1-(1-Alkenyl)-sn-glycero-3-phosphoethanolamine <=> O-1-Alk-1-enyl-2-acyl-sn-glycero-3-phosphoethanolamine. O-1-Alk-1-enyl-2-acyl-sn-glycero-3-phosphoethanolamine + H2O <=> 1-(1-Alkenyl)-sn-glycero-3-phosphoethanolamine + Carboxylate (R07379, EC 3.1.1.4). Catalysed by secretory phospholipase A2: GXIVsPLA2, 134746837, 134750413, 134752300, 134755371; phospholipase B1, membrane-associated: 134743478; calcium-independent phospholipase A2: 134745656, iPLA2-VIA.
* 9-cis-Retinol <=> 9-cis-Retinal. 9-cis-Retinol + NADP+ <=> 9-cis-Retinal + NADPH + H+ (R08383, EC 1.1.1.-). Catalysed by dehydrogenase/reductase SDR family member 4: Dhrs4; retinol dehydrogenase 12: 134743360, 134743690, 134743719, 134750363, 134751149, 134752560, 134754909, 134755184.
* N-Acetyl-D-galactosamine <=> N-Acetyl-alpha-D-galactosamine 1-phosphate. N-Acetyl-D-galactosamine + ATP <=> N-Acetyl-alpha-D-galactosamine 1-phosphate + ADP (R08967, EC 2.7.1.157). Catalysed by N-acetylgalactosamine kinase: Galk (134756067).
* Prostaglandin F2alpha <=> Prostaglandin H2. Thioredoxin + Prostaglandin H2 <=> Thioredoxin disulfide + Prostaglandin F2alpha (R09506, EC 1.11.1.20). Catalysed by prostamide/prostaglandin F2alpha synthase: 134751891.
* FADH2 <=> FAD. FAD + NADPH + H+ <=> FADH2 + NADP+ (R09520, EC 1.5.1.30). Catalysed by biliverdin reductase / flavin reductase: 134748197.
* Phosphatidylinositol-3,4,5-trisphosphate <=> 1-Phosphatidyl-1D-myo-inositol 3,4-bisphosphate. Phosphatidylinositol-3,4,5-trisphosphate + H2O <=> 1-Phosphatidyl-1D-myo-inositol 3,4-bisphosphate + Orthophosphate (R09827, EC 3.1.3.36). Catalysed by inositol polyphosphate 5-phosphatase INPP5B/F: Ocrl; inositol polyphosphate 5-phosphatase INPP5E: INPP5E; synaptojanin: Synj.
* Leukotriene C4 <=> Leukotriene D4. Leukotriene C4 + H2O <=> Leukotriene D4 + L-Glutamate (R09875, EC 3.4.19.14). Catalysed by gamma-glutamyltranspeptidase / glutathione hydrolase / leukotriene-C4 hydrolase: 134746039, 134746183.
* 1D-chiro-Inositol <=> 1-Keto-D-chiro-inositol. 1D-chiro-Inositol + NAD+ <=> 1-Keto-D-chiro-inositol + NADH + H+ (R09951, EC 1.1.1.369). Catalysed by myo-inositol 2-dehydrogenase / D-chiro-inositol 1-dehydrogenase: 134741530.
* 2,3-Epoxymenaquinone <=> Menaquinol. 2,3-Epoxymenaquinone + Gla protein + H2O <=> Menaquinol + Gla protein precursor + CO2 + Oxygen (R09991, EC 4.1.1.90). Catalysed by vitamin K-dependent gamma-carboxylase: 134742744.
* 2,3-Epoxymenaquinone <=> Menaquinone. 2,3-Epoxymenaquinone + Dithiothreitol <=> Menaquinone + Oxidized dithiothreitol + H2O (R09992, EC 1.17.4.4). Catalysed by vitamin-K-epoxide reductase (warfarin-sensitive): Vkor.
* Very-long-chain (3R)-3-hydroxyacyl-CoA <=> Very-long-chain 3-oxoacyl-CoA. Very-long-chain (3R)-3-hydroxyacyl-CoA + NADP+ <=> Very-long-chain 3-oxoacyl-CoA + NADPH + H+ (R10826, EC 1.1.1.330). Catalysed by 17beta-estradiol 17-dehydrogenase / very-long-chain 3-oxoacyl-CoA reductase: spidey.
* Very-long-chain (3R)-3-hydroxyacyl-CoA <=> Very-long-chain trans-2,3-dehydroacyl-CoA. Very-long-chain (3R)-3-hydroxyacyl-CoA <=> Very-long-chain trans-2,3-dehydroacyl-CoA + H2O (R10827, EC 4.2.1.134). Catalysed by very-long-chain (3R)-3-hydroxyacyl-CoA dehydratase: Hacd2 (134748966), Hacd1 (134754647), 134755632.
* 1-Phosphatidyl-1D-myo-inositol 3,5-bisphosphate <=> 1-Phosphatidyl-1D-myo-inositol 5-phosphate. 1-Phosphatidyl-1D-myo-inositol 3,5-bisphosphate + H2O <=> 1-Phosphatidyl-1D-myo-inositol 5-phosphate + Orthophosphate (R10928, EC 3.1.3.95). Catalysed by myotubularin-related protein 1/2: mtm (134753984); myotubularin-related protein 3/4: 134750022; myotubularin-related protein 6/7/8: Mtmr6 (134747312).
* 1-Phosphatidyl-1D-myo-inositol 5-phosphate <=> 1-Phosphatidyl-D-myo-inositol 4,5-bisphosphate. ATP + 1-Phosphatidyl-1D-myo-inositol 5-phosphate <=> ADP + 1-Phosphatidyl-D-myo-inositol 4,5-bisphosphate (R05803, EC 2.7.1.149). Catalysed by 1-phosphatidylinositol-5-phosphate 4-kinase: PIP4K (134749122).
* (S)-2-Aminobutanoate <=> 2-Oxobutanoate. (S)-2-Aminobutanoate + 2-Oxoglutarate <=> 2-Oxobutanoate + L-Glutamate (R10991, EC 2.6.1.42). Catalysed by branched-chain amino acid aminotransferase: Bcat.
* (S)-2-Aminobutanoate <=> 2-Oxobutanoate. L-Alanine + 2-Oxobutanoate <=> Pyruvate + (S)-2-Aminobutanoate (R10992, EC 2.6.1.44). Catalysed by alanine-glyoxylate transaminase / (R)-3-amino-2-methylpropionate-pyruvate transaminase: 134745659.
* (S)-2-Aminobutanoate <=> gamma-L-Glutamyl-L-2-aminobutyrate. ATP + L-Glutamate + (S)-2-Aminobutanoate <=> ADP + Orthophosphate + gamma-L-Glutamyl-L-2-aminobutyrate (R10993, EC 6.3.2.2). Catalysed by glutamate---cysteine ligase catalytic subunit: Gclc; glutamate---cysteine ligase regulatory subunit: Gclm.
* gamma-L-Glutamyl-L-2-aminobutyrate <=> Ophthalmate. ATP + gamma-L-Glutamyl-L-2-aminobutyrate + Glycine <=> ADP + Orthophosphate + Ophthalmate (R10994, EC 6.3.2.3). Catalysed by glutathione synthase: 134750938.
* 1-Phosphatidyl-1D-myo-inositol 3,5-bisphosphate <=> 1-Phosphatidyl-1D-myo-inositol 3-phosphate. 1-Phosphatidyl-1D-myo-inositol 3,5-bisphosphate + H2O <=> 1-Phosphatidyl-1D-myo-inositol 3-phosphate + Orthophosphate (R12124, EC 3.1.3.-). Catalysed by phosphatidylinositol 3,5-bisphosphate 5-phosphatase: FIG4 (134744913).
* Polyprenol <=> Dolichol. Dolichol + NADP+ <=> Polyprenol + NADPH + H+ (R12299, EC 1.3.1.94). Catalysed by 3-oxo-5-alpha-steroid 4-dehydrogenase 3 / polyprenol reductase: 134741846.
* Dolichol <=> Dolichyl phosphate. CTP + Dolichol <=> CDP + Dolichyl phosphate (R01018, EC 2.7.1.108). Catalysed by dolichol kinase: Dolk (134749025).
* Dolichal <=> ditrans,polycis-Polyprenal. Dolichal + NADP+ <=> ditrans,polycis-Polyprenal + NADPH + H+ (R13444, EC 1.3.1.94). Catalysed by 3-oxo-5-alpha-steroid 4-dehydrogenase 3 / polyprenol reductase: 134741846.
* C22972 <=> C22966 + Hexadecanoic acid. C22972 + H2O <=> C22966 + Hexadecanoic acid (R12687, EC 3.-.-.-). Catalysed by GPI inositol-deacylase: PGAP1.
* C22966 <=> C22967. C22966 + H2O <=> C22967 + Unsaturated fatty acid (R13395, EC 3.1.1.-). Catalysed by post-GPI attachment to proteins factor 3: PGAP3.
* Acyl-[acyl-carrier protein] + Malonyl-[acyl-carrier protein] <=> 3-Oxoacyl-[acyl-carrier protein] + CO2 + Acyl-carrier protein (R02768, EC 2.3.1.179). Catalysed by 3-oxoacyl-[acyl-carrier-protein] synthase II: 134742391.

[Other genes on the map]
* RFeSP (134740795): cytochrome b-c1 complex subunit Rieske, mitochondrial [K00411; EC 7.1.1.8]
* 134753827: cytochrome b-c1 complex subunit Rieske, mitochondrial-like [K00411; EC 7.1.1.8]
* 134752862: LOW QUALITY PROTEIN: cytochrome b-like [K00412]
* UQCR-C2 (134745144): ubiquinol-cytochrome c reductase core subunit 2 [K00415]
* 134750561: cytochrome b-c1 complex subunit 6, mitochondrial-like [K00416]
* UQCR-Q (134741865): cytochrome b-c1 complex subunit 8-like [K00418]
* ox (134750264): ubiquinol-cytochrome c reductase subunit 9 [K00419]
* 134743419: uncharacterized protein LOC134743419 [K00420]
* 134743420: uncharacterized protein LOC134743420 [K00420]
* 134741293: acyl-CoA Delta-9 desaturase-like [K00507; EC 1.14.19.1]
* 134743962: acyl-CoA Delta-9 desaturase-like [K00507; EC 1.14.19.1]
* 134743987: acyl-CoA Delta-9 desaturase-like [K00507; EC 1.14.19.1]
* 134744008: acyl-CoA Delta-9 desaturase-like [K00507; EC 1.14.19.1]
* DESAT4 (134744019): acyl-CoA Delta-9 desaturase-like isoform X1 [K00507; EC 1.14.19.1]
* Desat3 (134744940): acyl-CoA Delta-9 desaturase-like [K00507; EC 1.14.19.1]
* 134745783: acyl-CoA Delta-9 desaturase-like [K00507; EC 1.14.19.1]
* 134747906: acyl-CoA Delta(11) desaturase-like [K00507; EC 1.14.19.1]
* 134749135: acyl-CoA Delta(11) desaturase-like [K00507; EC 1.14.19.1]
* 134751069: acyl-CoA Delta-9 desaturase-like [K00507; EC 1.14.19.1]
* 134751458: acyl-CoA Delta(11) desaturase-like [K00507; EC 1.14.19.1]
* 134751471: acyl-CoA Delta(11) desaturase-like [K00507; EC 1.14.19.1]
* 134752570: acyl-CoA Delta(11) desaturase-like [K00507; EC 1.14.19.1]
* 134753375: acyl-CoA Delta(11) desaturase-like [K00507; EC 1.14.19.1]
* 134755621: acyl-CoA Delta(11) desaturase-like [K00507; EC 1.14.19.1]
* Hsepi (134742285): D-glucuronyl C5-epimerase [K01793; EC 5.1.3.17]
* ATPsynC (134751367): F-type H+-transporting ATPase subunit c [K02128]
* ATPsynE (134752374): F-type H+-transporting ATPase subunit e [K02129]
* ATPsynCF6 (134748171): F-type H+-transporting ATPase subunit 6 [K02131]
* blw (134749311): F-type H+-transporting ATPase subunit alpha [K02132]
* 134741465: ATP synthase subunit beta, mitochondrial-like [K02133; EC 7.1.2.2]
* Atpsyn-beta (134743639): ATP synthase subunit beta, mitochondrial-like [K02133; EC 7.1.2.2]
* 134743644: ATP synthase subunit beta, mitochondrial [K02133; EC 7.1.2.2]
* 134752474: ATP synthase subunit beta, mitochondrial-like isoform X1 [K02133; EC 7.1.2.2]
* ATPsyndelta (134744210): F-type H+-transporting ATPase subunit delta [K02134]
* sun (134743041): F-type H+-transporting ATPase subunit epsilon [K02135]
* ATPsynG (134756131): F-type H+-transporting ATPase subunit g [K02140]
* VhaSFD (134746669): V-type H+-transporting ATPase subunit H [K02144]
* 134747692: V-type proton ATPase catalytic subunit A [K02145; EC 7.1.2.2]
* VhaAC39-1 (134740652): V-type H+-transporting ATPase subunit d [K02146]
* Vha55 (134750734): V-type H+-transporting ATPase subunit B [K02147]
* Vha44 (134754892): V-type H+-transporting ATPase subunit C [K02148]
* Vha26 (134755971): V-type H+-transporting ATPase subunit E [K02150]
* Vha14-1 (134743702): V-type H+-transporting ATPase subunit F [K02151]
* Vha13 (134751127): V-type H+-transporting ATPase subunit G [K02152]
* 134752312: V-type H+-transporting ATPase subunit e [K02153]
* VATPc (134741354): V-type H+-transporting ATPase 16kDa proteolipid subunit [K02155]
* 134745839: LOW QUALITY PROTEIN: cytochrome c oxidase subunit 1-like [K02256; EC 7.1.1.9]
* 134752634: LOW QUALITY PROTEIN: cytochrome c oxidase subunit 1-like [K02256; EC 7.1.1.9]
* Cox11 (134745341): cytochrome c oxidase assembly protein subunit 11 [K02258]
* 134752868: cytochrome c oxidase subunit 3 [K02262]
* COX5A (134755613): cytochrome c oxidase subunit 5a [K02264]
* 134751122: cytochrome c oxidase subunit 5B, mitochondrial-like [K02265]
* 134756261: cytochrome c oxidase subunit 5B, mitochondrial-like [K02265]
* levy (134745789): cytochrome c oxidase subunit 6a [K02266]
* COX6B (134745340): cytochrome c oxidase subunit 6B2 [K02267]
* cype (134751304): cytochrome c oxidase subunit 6c [K02268]
* Oscillin (134747316): glucosamine-6-phosphate isomerase isoform X1 [K02564; EC 3.5.99.6]
* sfl (134743153): bifunctional heparan sulfate N-deacetylase/N-sulfotransferase [K02577; EC 3.5.1.-, 2.8.2.8]
* 134746061: acetyl-coenzyme A transporter 1 [K03372; EC 2.3.1.-]
* VhaPPA1-1 (134743062): V-type H+-transporting ATPase 21kDa proteolipid subunit [K03661]
* VhaAC45 (134752079): V-type H+-transporting ATPase S1 subunit [K03662]
* ND-18 (134749534): NADH dehydrogenase (ubiquinone) Fe-S protein 4 [K03937]
* ND-13A (134740614): NADH dehydrogenase (ubiquinone) Fe-S protein 6 [K03939]
* ND-B8 (134754455): NADH dehydrogenase (ubiquinone) 1 alpha subcomplex subunit 2 [K03946]
* ND-MLRQ (134749787): NADH dehydrogenase (ubiquinone) 1 alpha subcomplex subunit 4 [K03948]
* ND-13B (134755690): NADH dehydrogenase (ubiquinone) 1 alpha subcomplex subunit 5 [K03949]
* 134745780: NADH dehydrogenase [ubiquinone] 1 alpha subcomplex subunit 6-like [K03950]
* ND-19 (134752879): NADH dehydrogenase (ubiquinone) 1 alpha subcomplex subunit 8 [K03952]
* ND-39 (134741459): NADH dehydrogenase (ubiquinone) 1 alpha subcomplex subunit 9 [K03953]
* ND-42 (134750878): NADH dehydrogenase (ubiquinone) 1 alpha subcomplex subunit 10 [K03954]
* ND-ACP (134746313): NADH dehydrogenase (ubiquinone) 1 alpha/beta subcomplex 1, acyl-carrier protein [K03955]
* 134749484: NADH dehydrogenase [ubiquinone] 1 alpha subcomplex subunit 11-like [K03956]
* ND-MNLL (134754458): NADH dehydrogenase (ubiquinone) 1 beta subcomplex subunit 1 [K03957]
* 134743600: NADH dehydrogenase (ubiquinone) 1 beta subcomplex subunit 2 [K03958]
* ND-B12 (134750990): NADH dehydrogenase (ubiquinone) 1 beta subcomplex subunit 3 [K03959]
* 134744853: uncharacterized protein LOC134744853 [K03960]
* ND-B15 (134744854): NADH dehydrogenase [ubiquinone] 1 beta subcomplex subunit 4 [K03960]
* ND-SGDH (134746540): NADH dehydrogenase (ubiquinone) 1 beta subcomplex subunit 5 [K03961]
* ND-B17 (134755595): NADH dehydrogenase (ubiquinone) 1 beta subcomplex subunit 6 [K03962]
* ND-B18 (134743204): NADH dehydrogenase (ubiquinone) 1 beta subcomplex subunit 7 [K03963]
* ND-ASHI (134753878): NADH dehydrogenase (ubiquinone) 1 beta subcomplex subunit 8 [K03964]
* ND-PDSW (134744206): NADH dehydrogenase (ubiquinone) 1 beta subcomplex subunit 10 [K03966]
* ND-B14.5B (134743164): NADH dehydrogenase (ubiquinone) 1 subunit C2 [K03968]
* PIG-K (134749428): GPI-anchor transamidase subunit K [K05290]
* PIG-S (134749967): GPI-anchor transamidase subunit S [K05291]
* PIG-T (134755950): GPI-anchor transamidase subunit T [K05292]
* PIG-U (134755878): GPI-anchor transamidase subunit U [K05293]
* 134751551: LOW QUALITY PROTEIN: cytochrome c-2-like [K08738]
* NP15.6 (134742092): NADH dehydrogenase [ubiquinone] 1 beta subcomplex subunit 11, mitochondrial-like [K11351]
* ND-B16.6 (134748968): NADH dehydrogenase (ubiquinone) 1 alpha subcomplex subunit 13 [K11353]
* Cyp307a1 (134753384): cytochrome P450 family 307 subfamily A [K14939]
* Pfrx (134746301): 6-phosphofructo-2-kinase/fructose-2, 6-bisphosphatase isoform X1 [K19029; EC 2.7.1.105, 3.1.3.46]
* Tdc2 (134742144): tyrosine decarboxylase [K22329; EC 4.1.1.25]
* Faah (134750452): fumarylacetoacetate hydrolase domain-containing protein 2-like [K29029; EC 5.3.2.2]

[Modules complete in this genome]
* Serine biosynthesis, glycerate-3P => serine (M00020)
* GABA (gamma-Aminobutyrate) shunt (M00027)
* C10-C20 isoprenoid biosynthesis, non-plant eukaryotes (M00367)
* Methionine degradation (M00035)
* Ubiquinone biosynthesis, eukaryotes, 4-hydroxybenzoate + polyprenyl-PP => ubiquinone (M00128)
* Pyrimidine degradation, uracil => beta-alanine, thymine => 3-aminoisobutanoate (M00046)
* De novo purine biosynthesis, PRPP + glutamine => IMP (M00048)
* Adenine ribonucleotide biosynthesis, IMP => ADP,ATP (M00049)
* Guanine ribonucleotide biosynthesis, IMP => GDP,GTP (M00050)
* Pyrimidine ribonucleotide biosynthesis, UMP => UDP/UTP,CDP/CTP (M00052)
* Inositol phosphate metabolism, Ins(1,3,4)P3 => phytate (M00132)
* Lysine degradation, lysine => saccharopine => acetoacetyl-CoA (M00032)
* Deoxyribonucleotide biosynthesis, ADP/GDP/CDP/UDP => dATP/dGTP/dCTP/dUTP (M00053)
* Leucine degradation, leucine => acetoacetate + acetyl-CoA (M00036)
* beta-Oxidation, acyl-CoA synthesis (M00086)
* GABA biosynthesis, eukaryotes, putrescine => GABA (M00135)
* C1-unit interconversion, eukaryotes (M00141)
* N-glycan precursor biosynthesis (M00055)
* Glycosaminoglycan biosynthesis, linkage tetrasaccharide (M00057)
* Glycosaminoglycan biosynthesis, heparan sulfate backbone (M00059)
* Cysteine biosynthesis, homocysteine + serine => cysteine (M00338)
* Tyrosine degradation, tyrosine => homogentisate (M00044)
* NADH dehydrogenase (ubiquinone) Fe-S protein/flavoprotein complex, mitochondria (M00143)
* Citrate cycle, first carbon oxidation, oxaloacetate => 2-oxoglutarate (M00010)
* Citrate cycle, second carbon oxidation, 2-oxoglutarate => oxaloacetate (M00011)
* Glycolysis, core module involving three-carbon compounds (M00002)
* Gluconeogenesis, oxaloacetate => fructose-6P (M00003)
* Pentose phosphate pathway (Pentose phosphate cycle) (M00004)
* PRPP biosynthesis, ribose-5P => PRPP (M00005)
* Pentose phosphate pathway, oxidative phase, glucose-6P => ribulose-5P (M00006)
* Glycolysis (Embden-Meyerhof pathway), glucose => pyruvate (M00001)
* Glutathione biosynthesis, glutamate => glutathione (M00118)
* Fatty acid elongation in endoplasmic reticulum (M00415)
* Pentose phosphate pathway, non-oxidative phase, fructose-6P => ribose-5P (M00007)
* Malonate semialdehyde pathway, propanoyl-CoA => acetyl-CoA (M00013)
* Glucuronate pathway (uronate pathway) (M00014)
* Proline biosynthesis, glutamate => proline (M00015)
* Coenzyme A biosynthesis, pantothenate => CoA (M00120)
* C5 isoprenoid biosynthesis, mevalonate pathway (M00095)
* Acylglycerol degradation (M00098)
* Sphingosine biosynthesis (M00099)
* Sphingosine degradation (M00100)
* Cytochrome bc1 complex respiratory unit (M00151)
* UDP-Glc biosynthesis, Glc => UDP-Glc (M00549)
* Glycine cleavage system (M00621)
* Galactose degradation, Leloir pathway, galactose => alpha-D-glucose-1P (M00632)
* UDP-Gal biosynthesis, Gal => UDP-Gal (M00554)
* N-glycosylation by oligosaccharyltransferase (M00072)
* N-glycan precursor trimming (M00073)
* V-type ATPase, eukaryotes (M00160)
* Fatty acid biosynthesis, initiation (M00082)
* Fatty acid biosynthesis, elongation (M00083)
* Pyruvate oxidation, pyruvate => acetyl-CoA (M00307)
* Fatty acid elongation in mitochondria (M00085)
* beta-Oxidation (M00087)
* Triacylglycerol biosynthesis (M00089)
* Phosphatidylcholine (PC) biosynthesis, choline => PC (M00090)
* Phosphatidylethanolamine (PE) biosynthesis, ethanolamine => PE (M00092)
* Ceramide biosynthesis (M00094)
* beta-Oxidation, peroxisome, VLCFA (M00861)
* Heme biosynthesis, animals and fungi, glycine => heme (M00868)
* Tetrahydrobiopterin biosynthesis, GTP => BH4 (M00842)
* Arginine biosynthesis, ornithine => arginine (M00844)
* Glycogen degradation, glycogen => glucose-6P (M00855)
* Lipoic acid biosynthesis, eukaryotes, octanoyl-ACP => dihydrolipoyl-H (M00882)
* Lipoic acid biosynthesis, animals and bacteria, octanoyl-ACP => dihydrolipoyl-H => dihydrolipoyl-E2 (M00883)
* Molybdenum cofactor biosynthesis, GTP => molybdenum cofactor (M00880)
* UDP-GlcNAc biosynthesis, eukaryotes, Fru-6P => UDP-GlcNAc (M00892)
* Pyrimidine deoxyribonucleotide biosynthesis, UDP => dTTP (M00938)
* Proline degradation, proline => glutamate (M00970)
* Proline metabolism (M00972)
* Guanine ribonucleotide degradation, GMP => Urate (M00959)
* Adenine ribonucleotide degradation, AMP => Urate (M00958)
* GDP-L-Fuc biosynthesis, GDP-Man => GDP-L-Fuc (M01016)
* GPI-anchor remodeling (M00983)
* Molting hormone biosynthesis, insects, 2,22,25-trideoxyecdysone => ecdysone => 20-hydroxyecdysone (M01013)
* GDP-Man biosynthesis, Man => GDP-Man (M01015)
* Juvenile hormone biosynthesis, insects, farnesyl-PP => juvenile hormone III (M01047)
* GDP-Man biosynthesis, Fru-6P => GDP-Man (M01000)
